One subsystem of Path2Models BMID000000141610, a genome-scale metabolic model of Yersinia pestis bv. Antiqua (strain Angola): 15 reactions and 25 genes.
The model assigns no subsystems; reactions are grouped by the KEGG pathway of their KEGG reaction, so a group may be only a fragment of its pathway. Arrows are two-way because the pipeline did not curate directions.

1. (S)-3-Hydroxybutanoyl-CoA hydro-lyase, EC 4.2.1.-, 4.2.1.116, 4.2.1.17, 4.2.1.55
   H2O + crotonoyl-CoA(4-) <=> (S)-3-hydroxybutanoyl-CoA(4-)  (intracellular)
   Genes: YpAngola_A0382 or YpAngola_A1912

2. (S)-3-Hydroxybutanoyl-CoA:NAD+ oxidoreductase, EC 1.1.1.157, 1.1.1.211, 1.1.1.35
   H(+) + NADH(2-) + acetoacetyl-CoA(4-) <=> (S)-3-hydroxybutanoyl-CoA(4-) + NAD(+)  (intracellular)
   Genes: YpAngola_A0382 or YpAngola_A1912

3. (S)-3-Hydroxybutanoyl-CoA 3-epimerase, EC 5.1.2.3
   (R)-3-hydroxybutanoyl-CoA(4-) <=> (S)-3-hydroxybutanoyl-CoA(4-)  (intracellular)
   Genes: YpAngola_A0382 or YpAngola_A1912

4. (S)-3-Hydroxybutanoyl-CoA:NADP+ oxidoreductase, EC 1.1.1.157, 1.1.1.35
   H(+) + acetoacetyl-CoA(4-) + NADPH <=> (S)-3-hydroxybutanoyl-CoA(4-) + NADP(+)  (intracellular)
   Genes: YpAngola_A0382 or YpAngola_A1912

5. Succinate-semialdehyde:NADP+ oxidoreductase, EC 1.2.1.16, 1.2.1.79
   2 H(+) + succinate(2-) + NADPH <=> 4-oxobutanoate + H2O + NADP(+)  (intracellular)
   Genes: YpAngola_A1516

6. Succinate-semialdehyde:NAD+ oxidoreductase, EC 1.2.1.16, 1.2.1.24
   2 H(+) + NADH(2-) + succinate(2-) <=> 4-oxobutanoate + H2O + NAD(+)  (intracellular)
   Genes: YpAngola_A1516

7. butanal:NAD+ oxidoreductase (CoA-acylating), EC 1.2.1.10, 1.2.1.57
   H(+) + NADH(2-) + butanoyl-CoA <=> butanal + CoA + NAD(+)  (intracellular)
   Genes: YpAngola_A2165

8. (R)-Malate:NAD+ oxidoreductase (decarboxylating), EC 1.1.1.83
   (R)-malate(2-) + NAD(+) <=> NADH(2-) + CO(2) + pyruvate  (intracellular)
   Genes: YpAngola_A1756

9. pyruvate:pyruvate acetaldehydetransferase (decarboxylating), EC 2.2.1.6, 4.1.3.18
   H(+) + 2 pyruvate <=> CO(2) + 2-acetyllactate  (intracellular)
   Genes: YpAngola_A0482 or YpAngola_A0483 or YpAngola_A2288 or YpAngola_A2931 or YpAngola_A2932

10. pyruvate:ferredoxin 2-oxidoreductase (CoA-acetylating), EC 1.2.7.-, 1.2.7.1
   H(+) + CO(2) + reduced ferredoxin + acetyl-CoA(4-) <=> CoA + oxidized ferredoxin + pyruvate  (intracellular)
   Genes: YpAngola_A1031 or YpAngola_A1033 or YpAngola_A1034 or YpAngola_A1946 or YpAngola_A3889

11. Acetyl-CoA:formate C-acetyltransferase, EC 1.97.1.4, 2.3.1.54
   CoA + pyruvate <=> acetyl-CoA(4-) + formate  (intracellular)
   Genes: YpAngola_A1946 or YpAngola_A1031 or YpAngola_A1033 or YpAngola_A1034 or YpAngola_A3889

12. acetyl-CoA:acetoacetyl-CoA C-acetyltransferase (thioester-hydrolysing, carboxymethyl-forming), EC 2.3.3.10, 4.1.3.5
   H(+) + CoA + (3S)-3-hydroxy-3-methylglutaryl-CoA(5-) <=> acetoacetyl-CoA(4-) + H2O + acetyl-CoA(4-)  (intracellular)
   Genes: YpAngola_A2969

13. 4-aminobutyrate transaminase (pyruvate dependent), EC 2.6.1.-, 2.6.1.96
   4-oxobutanoate + L-alanine zwitterion <=> 4-aminobutanoate + pyruvate  (intracellular)
   Genes: YpAngola_A3106

14. 4-aminobutanoate:2-oxoglutarate aminotransferase, EC 2.6.1.19
   4-oxobutanoate + L-glutamate <=> 4-aminobutanoate + 2-oxoglutarate  (intracellular)
   Genes: YpAngola_A3106

15. Succinate:ubiquinone oxidoreductase, EC 1.3.5.1
   succinate(2-) + Ubiquinone <=> Ubiquinol + fumarate(2-)  (intracellular)
   Genes: YpAngola_A0714 or YpAngola_A0715 or YpAngola_A0716 or YpAngola_A0717 or YpAngola_A1380 or YpAngola_A1381 or YpAngola_A1382 or YpAngola_A1383

Genes: YpAngola_A0382, YpAngola_A1912, YpAngola_A1516, YpAngola_A3106, YpAngola_A2969, YpAngola_A0482, YpAngola_A0483, YpAngola_A2288, YpAngola_A2931, YpAngola_A2932, YpAngola_A1946, YpAngola_A1031, YpAngola_A1033, YpAngola_A1034, YpAngola_A3889, YpAngola_A2165, YpAngola_A1756, YpAngola_A0714, YpAngola_A0715, YpAngola_A0716, YpAngola_A0717, YpAngola_A1380, YpAngola_A1381, YpAngola_A1382, YpAngola_A1383

Subsystem: Butanoate metabolism